Path2Models BMID000000142649: Aminoacyl-tRNA biosynthesis
Organism: Enterococcus faecalis (strain ATCC 47077 / OG1RF)
25 reactions and 30 genes.
The model assigns no subsystems; reactions are grouped by the KEGG pathway of their KEGG reaction, so a group may be only a fragment of its pathway. Arrows are two-way because the pipeline did not curate directions.

1. selenophosphate:L-seryl-tRNASec selenium transferase (MNXR55909_i), EC 2.9.1.1
   H(+) + phosphate + L-selenocysteinyl-tRNA(Sec) <=> selenophosphate + L-seryl-tRNA(Sec)  (intracellular)
   Genes: OG1RF_10569 or OG1RF_12258

2. L-serine:tRNASec ligase (AMP-forming) (MNXR60695_i), EC 6.1.1.11
   H(+) + ATP + L-serine + tRNA(Sec) <=> diphosphate(3-) + AMP + L-seryl-tRNA(Sec)  (intracellular)
   Genes: OG1RF_10095 or OG1RF_12537

3. L-Isoleucine:tRNA(Ile) ligase (AMP-forming) (MNXR48610_i), EC 6.1.1.5
   H(+) + diphosphate(3-) + AMP + L-isoleucyl-tRNA(Ile) <=> L-isoleucine zwitterion + ATP + tRNA(Ile)  (intracellular)
   Genes: OG1RF_10736

4. L-Asparagine:tRNA(Asn) ligase (AMP-forming) (MNXR48605_i), EC 6.1.1.22
   H(+) + diphosphate(3-) + AMP + Asn-tRNA(Asn) <=> L-asparagine zwitterion + ATP + tRNA(Asn)  (intracellular)
   Genes: OG1RF_11805

5. L-Histidine:tRNA(His) ligase (AMP-forming) (MNXR48609_i), EC 6.1.1.21
   H(+) + diphosphate(3-) + AMP + L-histidyl-tRNA(His) <=> L-histidine zwitterion + ATP + tRNA(His)  (intracellular)
   Genes: OG1RF_11633

6. L-Phenylalanine:tRNA(Ala) ligase (AMP-forming) (MNXR48614_i), EC 6.1.1.20
   H(+) + diphosphate(3-) + AMP + L-phenylalanyl-tRNA(Phe) <=> ATP + tRNA(Phe) + L-phenylalanine  (intracellular)
   Genes: OG1RF_10893 or OG1RF_10894

7. L-Arginine:tRNA(Arg) ligase (AMP-forming) (MNXR48603_i), EC 6.1.1.19
   2 H(+) + diphosphate(3-) + AMP + Arg-tRNA(Arg) <=> ATP + L-argininium(1+) + tRNA(Arg)  (intracellular)
   Genes: OG1RF_11902

8. L-Cysteine:tRNA(Cys) ligase (AMP-forming) (MNXR55176_i), EC 6.1.1.16
   H(+) + ATP + L-cysteine zwitterion + tRNA(Cys) <=> diphosphate(3-) + AMP + L-cysteinyl-tRNA(Cys)  (intracellular)
   Genes: OG1RF_10044

9. glycine:tRNA(Gly) ligase (AMP-forming) (MNXR48608_i), EC 6.1.1.14
   H(+) + diphosphate(3-) + AMP + glycyl-tRNA(Gly) <=> glycine + ATP + tRNA(Gly)  (intracellular)
   Genes: OG1RF_11839 or OG1RF_11840

10. L-Aspartate:tRNA(Asp) ligase (AMP-forming) (MNXR55086_i), EC 6.1.1.12, 6.1.1.23
   ATP + L-aspartate(1-) + tRNA(Asp) <=> diphosphate(3-) + AMP + L-aspartyl-tRNA(Asn)  (intracellular)
   Genes: OG1RF_11632

11. Asp-tRNA(Asn):L-glutamine amido-ligase (ADP-forming) (MNXR36000_i), EC 6.3.5.6
   H2O + ATP + L-glutamine zwitterion + L-aspartyl-tRNA(Asn) <=> 2 H(+) + ADP + L-glutamate + Asn-tRNA(Asn) + phosphate  (intracellular)
   Genes: OG1RF_10461 or OG1RF_10462 or OG1RF_10463

12. Glu-tRNA(Gln):L-glutamine amido-ligase(ADP-forming) (MNXR59559_i), EC 6.3.5.7
   H2O + ATP + L-glutamine zwitterion + L-glutamyl-tRNA(Glu) <=> 2 H(+) + ADP + L-glutamate + Gln-tRNA(Gln) + phosphate  (intracellular)
   Genes: OG1RF_10461 or OG1RF_10462 or OG1RF_10463

13. L-Glutamate:tRNA(Gln) ligase (AMP-forming) (MNXR59509_i), EC 6.1.1.24
   H(+) + ATP + tRNA(Gln) + L-glutamate <=> diphosphate(3-) + AMP + L-glutamyl-tRNA(Glu)  (intracellular)
   Genes: OG1RF_10042

14. L-glutamate:tRNA(Glu) ligase (AMP-forming) (MNXR48752_i), EC 6.1.1.17, 6.1.1.24
   ATP + L-glutamate + tRNA(Glu) <=> diphosphate(3-) + AMP + L-glutamyl-tRNA(Glu)  (intracellular)
   Genes: OG1RF_10042

15. L-Serine:tRNA(Ser) ligase (AMP-forming) (MNXR48615_i), EC 6.1.1.11
   H(+) + diphosphate(3-) + AMP + L-seryl-tRNA(Ser) <=> ATP + L-serine + tRNA(Ser)  (intracellular)
   Genes: OG1RF_10095 or OG1RF_12537

16. L-Methionine:tRNAMet ligase (AMP-forming) (MNXR48613_i), EC 6.1.1.10
   H(+) + diphosphate(3-) + AMP + Met-tRNA(Met) <=> ATP + L-methionine zwitterion + tRNA(Met)  (intracellular)
   Genes: OG1RF_10657

17. L-Valine:tRNAVal ligase (AMP-forming) (MNXR50045_i), EC 6.1.1.9
   H(+) + diphosphate(3-) + AMP + L-valyl-tRNA(Val) <=> L-valine zwitterion + ATP + tRNA(Val)  (intracellular)
   Genes: OG1RF_12231

18. L-Alanine:tRNA(Ala) ligase (AMP-forming) (MNXR39686_i), EC 6.1.1.7
   H(+) + diphosphate(3-) + AMP + Ala-tRNA(Ala) <=> ATP + L-alanine zwitterion + tRNA(Ala)  (intracellular)
   Genes: OG1RF_11167

19. L-Lysine:tRNALys ligase (AMP-forming) (MNXR55679_i), EC 6.1.1.6
   H(+) + ATP + L-lysinium(1+) + MNXM95609 <=> diphosphate(3-) + AMP + L-lysyl-tRNA(Lys)  (intracellular)
   Genes: OG1RF_10212

20. L-Leucine:tRNA(Leu) ligase (AMP-forming) (MNXR48611_i), EC 6.1.1.4
   H(+) + diphosphate(3-) + AMP + Leu-tRNA(Leu) <=> L-leucine zwitterion + ATP + tRNA(Leu)  (intracellular)
   Genes: OG1RF_10534

21. L-Threonine:tRNA(Thr) ligase (AMP-forming) (MNXR48616_i), EC 6.1.1.3
   H(+) + diphosphate(3-) + AMP + L-threonyl-tRNA(Thr) <=> L-threonine zwitterion + ATP + tRNA(Thr)  (intracellular)
   Genes: OG1RF_12159

22. L-Tryptophan -tRNA(Trp) ligase (AMP-forming) (MNXR48617_i), EC 6.1.1.2
   H(+) + diphosphate(3-) + AMP + L-tryptophyl-tRNA(Trp) <=> ATP + tRNA(Trp) + L-tryptophan zwitterion  (intracellular)
   Genes: OG1RF_11768 or OG1RF_12048

23. L-Tyrosine:tRNA(Tyr) ligase (AMP-forming) (MNXR39679_i), EC 6.1.1.1
   H(+) + diphosphate(3-) + AMP + L-tyrosyl-tRNA(Tyr) <=> ATP + L-tyrosine zwitterion + tRNA(Tyr)  (intracellular)
   Genes: OG1RF_10366 or OG1RF_11449

24. L-proline:tRNA(Pro) ligase (AMP-forming) (MNXR39691_i), EC 6.1.1.15
   H(+) + diphosphate(3-) + AMP + L-prolyl-tRNA(Pro) <=> L-proline + ATP + tRNA(Pro)  (intracellular)
   Genes: OG1RF_11818

25. 10-Formyltetrahydrofolate:L-methionyl-tRNA N-formyltransferase (MNXR55425_i), EC 2.1.2.9
   (6S)-5,6,7,8-tetrahydrofolate + N-formylmethionyl-tRNA(fMet) <=> 10-formyltetrahydrofolate(2-) + Met-tRNA(Met)  (intracellular)
   Genes: OG1RF_12387

Genes: OG1RF_10569, OG1RF_12258, OG1RF_12387, OG1RF_10736, OG1RF_11805, OG1RF_11633, OG1RF_10893, OG1RF_10894, OG1RF_11902, OG1RF_10044, OG1RF_11839, OG1RF_11840, OG1RF_11632, OG1RF_10095, OG1RF_12537, OG1RF_10657, OG1RF_12231, OG1RF_11167, OG1RF_10212, OG1RF_10534, OG1RF_12159, OG1RF_11768, OG1RF_12048, OG1RF_10366, OG1RF_11449, OG1RF_11818, OG1RF_10461, OG1RF_10462, OG1RF_10463, OG1RF_10042